One subsystem of 382_genome (pavan-kumar-s/community_modelling), a genome-scale metabolic model of an organism or community that the file does not name: 47 reactions and 2 genes.

1. Butanoate:CoA ligase (AMP-forming), EC 6.2.1.3
   ATP + CoA + Butyrate => PPi + H+ + AMP + Butyryl-CoA  (cytosol)
   Genes: NODE_1_369356_367674

2. FACOAL140(ISO), EC 6.2.1.3
   ATP + CoA + fa1 => PPi + AMP + fa1coa  (cytosol)
   Genes: NODE_1_369356_367674

3. FACOAL150(anteiso), EC 6.2.1.3
   ATP + CoA + fa4 => PPi + AMP + fa4coa  (cytosol)
   Genes: NODE_1_369356_367674

4. FACOAL150(ISO), EC 6.2.1.3
   ATP + CoA + fa3 => PPi + AMP + fa3coa  (cytosol)
   Genes: NODE_1_369356_367674

5. FACOAL160(ISO), EC 6.2.1.3
   ATP + CoA + fa6 => PPi + AMP + fa6coa  (cytosol)
   Genes: NODE_1_369356_367674

6. FACOAL170(anteiso), EC 6.2.1.3
   ATP + CoA + fa12 => PPi + AMP + fa12coa  (cytosol)
   Genes: NODE_1_369356_367674

7. FACOAL170(ISO), EC 6.2.1.3
   ATP + CoA + fa11 => PPi + AMP + fa11coa  (cytosol)
   Genes: NODE_1_369356_367674

8. fatty-acid-CoA ligase (decanoate transport via vectoral Co-A coupling), EC 6.2.1.3
   ATP [cytosol] + CoA [cytosol] + H+ [extracellular space] + Decanoate [extracellular space] => PPi [cytosol] + 2 H+ [cytosol] + AMP [cytosol] + Decanoyl-CoA [cytosol]
   Genes: NODE_1_369356_367674

9. decanoyl-CoA hydrolase, EC 3.1.2.2
   H2O + Decanoyl-CoA => H+ + CoA + Decanoate  (cytosol)
   Genes: NODE_1_3811173_3810550

10. fatty-acid--CoA ligase (decanoate), peroxisomal, EC 6.2.1.3
   ATP + CoA + Decanoate => PPi + H+ + AMP + Decanoyl-CoA  (cytosol)
   Genes: NODE_1_369356_367674

11. fatty-acid-CoA ligase (dodecanoate transport via vectoral Co-A coupling), EC 6.2.1.3
   ATP [cytosol] + CoA [cytosol] + H+ [extracellular space] + ddca [extracellular space] => PPi [cytosol] + 2 H+ [cytosol] + AMP [cytosol] + Lauroyl-CoA [cytosol]
   Genes: NODE_1_369356_367674

12. lauroyl-CoA hydrolase, EC 3.1.2.2
   H2O + Lauroyl-CoA => H+ + CoA + ddca  (cytosol)
   Genes: NODE_1_3811173_3810550

13. acyl-coenzyme A ligase, EC 6.2.1.3
   ATP + CoA + ddca => PPi + H+ + AMP + Lauroyl-CoA  (cytosol)
   Genes: NODE_1_369356_367674

14. fatty-acid-CoA ligase (tetradecanoate transport via vectoral Co-A coupling), EC 6.2.1.3
   ATP [cytosol] + CoA [cytosol] + H+ [extracellular space] + Myristic acid [extracellular space] => PPi [cytosol] + 2 H+ [cytosol] + AMP [cytosol] + Myristoyl-CoA [cytosol]
   Genes: NODE_1_369356_367674

15. myristoyl-CoA hydrolase, EC 3.1.2.2
   H2O + Myristoyl-CoA => H+ + CoA + Myristic acid  (cytosol)
   Genes: NODE_1_3811173_3810550

16. acyl-coenzyme A ligase, EC 6.2.1.3
   ATP + CoA + Myristic acid => PPi + H+ + AMP + Myristoyl-CoA  (cytosol)
   Genes: NODE_1_369356_367674

17. fatty-acid-CoA ligase (tetradecenoate transport via vectoral Co-A coupling), EC 6.2.1.3
   ATP [cytosol] + CoA [cytosol] + H+ [extracellular space] + tetradecenoate [extracellular space] => PPi [cytosol] + H+ [cytosol] + AMP [cytosol] + Tetradecenoyl-CoA [cytosol]
   Genes: NODE_1_369356_367674

18. fatty-acid-CoA ligase (hexadecanoate transport via vectoral Co-A coupling), EC 6.2.1.3
   ATP [cytosol] + CoA [cytosol] + H+ [extracellular space] + Palmitate [extracellular space] => PPi [cytosol] + 2 H+ [cytosol] + AMP [cytosol] + Palmitoyl-CoA [cytosol]
   Genes: NODE_1_369356_367674

19. Palmitoyl-CoA hydrolase, EC 3.1.2.2
   H2O + Palmitoyl-CoA => H+ + CoA + Palmitate  (cytosol)
   Genes: NODE_1_3811173_3810550

20. Palmitate:CoA ligase (AMP-forming), EC 6.2.1.3
   ATP + CoA + Palmitate => PPi + H+ + AMP + Palmitoyl-CoA  (cytosol)
   Genes: NODE_1_369356_367674

21. fatty-acid-CoA ligase (hexadecenoate transport via vectoral Co-A coupling), EC 6.2.1.3
   ATP [cytosol] + CoA [cytosol] + H+ [extracellular space] + hexadecenoate [extracellular space] => PPi [cytosol] + H+ [cytosol] + AMP [cytosol] + Hexadecenoyl-CoA [cytosol]
   Genes: NODE_1_369356_367674

22. fatty-acid-CoA ligase (octadecanoate transport via vectoral Co-A coupling), EC 6.2.1.3
   ATP [cytosol] + CoA [cytosol] + H+ [extracellular space] + ocdca [extracellular space] => PPi [cytosol] + 2 H+ [cytosol] + AMP [cytosol] + strcoa [cytosol]
   Genes: NODE_1_369356_367674

23. Stearoyl-CoA hydrolase, EC 3.1.2.2
   H2O + strcoa => H+ + CoA + ocdca  (cytosol)
   Genes: NODE_1_3811173_3810550

24. acyl-coenzyme A ligase, EC 6.2.1.3
   ATP + CoA + ocdca => PPi + H+ + AMP + strcoa  (cytosol)
   Genes: NODE_1_369356_367674

25. fatty-acid-CoA ligase (octadecenoate transport via vectoral Co-A coupling), EC 6.2.1.3
   ATP [cytosol] + CoA [cytosol] + H+ [extracellular space] + octadecenoate [extracellular space] => PPi [cytosol] + H+ [cytosol] + AMP [cytosol] + Octadecenoyl-CoA [cytosol]
   Genes: NODE_1_369356_367674

26. fatty-acid-CoA ligase (hexanoate transport via vectoral Co-A coupling), EC 6.2.1.3
   ATP [cytosol] + CoA [cytosol] + H+ [extracellular space] + Hexanoate [extracellular space] => PPi [cytosol] + 2 H+ [cytosol] + AMP [cytosol] + Hexanoyl-CoA [cytosol]
   Genes: NODE_1_369356_367674

27. fatty-acid-CoA ligase (octanoate transport via vectoral Co-A coupling), EC 6.2.1.3
   ATP [cytosol] + CoA [cytosol] + H+ [extracellular space] + octanoate [extracellular space] => PPi [cytosol] + 2 H+ [cytosol] + AMP [cytosol] + Octanoyl-CoA [cytosol]
   Genes: NODE_1_369356_367674

28. octanoyl-CoA ligase, EC 6.2.1.3
   ATP + CoA + octanoate => PPi + H+ + AMP + Octanoyl-CoA  (cytosol)
   Genes: NODE_1_369356_367674

29. fatty-acid--CoA ligase (octadecynoate), EC 6.2.1.3
   ATP + CoA + octadecynoate => PPi + AMP + Octadecynoyl-CoA  (cytosol)
   Genes: NODE_1_369356_367674

30. fatty-acid--CoA ligase (Iso-C16:1), EC 6.2.1.3
   ATP + CoA + Fatty acid (Iso-C16:1) <=> PPi + H+ + AMP + Iso-C16:1 CoA  (cytosol)
   Genes: NODE_1_369356_367674

31. fatty-acid--CoA ligase (anteiso-C17:1), EC 6.2.1.3
   ATP + CoA + Fatty acid (Anteiso-C17:1) <=> PPi + H+ + AMP + Anteiso-C17:1 CoA  (cytosol)
   Genes: NODE_1_369356_367674

32. fatty-acid--CoA ligase (Iso-C17:1), EC 6.2.1.3
   ATP + CoA + Fatty acid (Iso-C17:1) <=> PPi + H+ + AMP + Iso-C17:1 CoA  (cytosol)
   Genes: NODE_1_369356_367674

33. fatty-acid--CoA ligase (Iso-C14:0), EC 6.2.1.3
   ATP + CoA + fa1 => PPi + AMP + Iso-C14:0 CoA  (cytosol)
   Genes: NODE_1_369356_367674

34. fatty-acid--CoA ligase (anteiso-C15:0), EC 6.2.1.3
   ATP + CoA + fa4 => PPi + AMP + Anteiso-C15:0 CoA  (cytosol)
   Genes: NODE_1_369356_367674

35. fatty-acid--CoA ligase (Iso-C15:0), EC 6.2.1.3
   ATP + CoA + fa3 => PPi + AMP + Iso-C15:0 CoA  (cytosol)
   Genes: NODE_1_369356_367674

36. fatty-acid--CoA ligase (Iso-C16:0), EC 6.2.1.3
   ATP + CoA + fa6 => PPi + AMP + Iso-C16:0 CoA  (cytosol)
   Genes: NODE_1_369356_367674

37. fatty-acid--CoA ligase (Iso-C17:0), EC 6.2.1.3
   ATP + CoA + fa11 => PPi + AMP + Iso-C17:0 CoA  (cytosol)
   Genes: NODE_1_369356_367674

38. Icosanoyl-CoA hydrolase, EC 3.1.2.2
   H2O + Icosanoyl-CoA => 2 H+ + CoA + Arachidic acid  (cytosol)
   Genes: NODE_1_3811173_3810550

39. Oleoyl-CoA hydrolase, EC 3.1.2.2
   H2O + Oleoyl-CoA => H+ + CoA + Oleate  (cytosol)
   Genes: NODE_1_3811173_3810550

40. acyl coa transferase (c18:1(c9)), EC 6.2.1.3
   ATP + CoA + Oleate => PPi + H+ + AMP + cis-octadec-9-enoyl-coa  (cytosol)
   Genes: NODE_1_369356_367674

41. Linoleoyl-CoA hydrolase, EC 3.1.2.2
   H2O + Linoleoyl-CoA => 2 H+ + CoA + Linoleate  (cytosol)
   Genes: NODE_1_3811173_3810550

42. rxn11713, EC 3.1.2.2
   H2O + alpha-Linolenoyl-CoA => 2 H+ + CoA + Linolenate  (cytosol)
   Genes: NODE_1_3811173_3810550

43. rxn11714, EC 3.1.2.2
   H2O + (5Z,8Z,11Z,14Z,17Z)-Icosapentaenoyl-CoA => 2 H+ + CoA + Eicosapentaenoic acid  (cytosol)
   Genes: NODE_1_3811173_3810550

44. rxn11715, EC 3.1.2.2
   H2O + (4Z,7Z,10Z,13Z,16Z,19Z)-Docosahexaenoyl-CoA => 2 H+ + CoA + Docosahexaenoic acid  (cytosol)
   Genes: NODE_1_3811173_3810550

45. rxn11716, EC 3.1.2.2
   H2O + gamma-Linolenoyl-CoA => 2 H+ + CoA + Gamolenic acid  (cytosol)
   Genes: NODE_1_3811173_3810550

46. rxn11717, EC 3.1.2.2
   H2O + 8,11,14-Icosatrienoyl-CoA => 2 H+ + CoA + 8,11,14-Icosatrienoate  (cytosol)
   Genes: NODE_1_3811173_3810550

47. rxn11718, EC 3.1.2.2
   H2O + Arachidonyl-CoA => 2 H+ + CoA + Arachidonate  (cytosol)
   Genes: NODE_1_3811173_3810550

Subsystem: sporopollenin precursors biosynthesis